Glutathione metabolism in Homo sapiens
Subsystem of ecModel_batch (SysBioChalmers/EnzymeConstrained_humanModels), a genome-scale metabolic model of Homo sapiens. It holds 88 reactions and 33 genes.

1. (arm) (arm_HMR_4120)
   2 GSH + H2O2 => pmet_HMR_4120  (extracellular)
   Genes: GPX7 or PRDX1 or PRDX6 or PRDX5 or GPX8 or PRDX3 or GPX4 or PRDX2 or GPX2 or GPX6 or GPX3 or GPX5 or GPX1

2. (No1) (HMR_4120No1)
   4.1459e-07 prot_Q96SL4 + pmet_HMR_4120 => GSSG + 2 H2O  (extracellular)
   Genes: GPX7

3. (No2) (HMR_4120No2)
   2.9026e-07 prot_Q06830 + pmet_HMR_4120 => GSSG + 2 H2O  (extracellular)
   Genes: PRDX1

4. (No3) (HMR_4120No3)
   2.9026e-07 prot_P30041 + pmet_HMR_4120 => GSSG + 2 H2O  (extracellular)
   Genes: PRDX6

5. (No4) (HMR_4120No4)
   2.9026e-07 prot_P30044 + pmet_HMR_4120 => GSSG + 2 H2O  (extracellular)
   Genes: PRDX5

6. (No5) (HMR_4120No5)
   4.1459e-07 prot_Q8TED1 + pmet_HMR_4120 => GSSG + 2 H2O  (extracellular)
   Genes: GPX8

7. (No6) (HMR_4120No6)
   2.9026e-07 prot_P30048 + pmet_HMR_4120 => GSSG + 2 H2O  (extracellular)
   Genes: PRDX3

8. (No7) (HMR_4120No7)
   3.0525e-06 prot_P36969 + pmet_HMR_4120 => GSSG + 2 H2O  (extracellular)
   Genes: GPX4

9. (No8) (HMR_4120No8)
   2.9026e-07 prot_P32119 + pmet_HMR_4120 => GSSG + 2 H2O  (extracellular)
   Genes: PRDX2

10. (No9) (HMR_4120No9)
   4.1459e-07 prot_P18283 + pmet_HMR_4120 => GSSG + 2 H2O  (extracellular)
   Genes: GPX2

11. (No10) (HMR_4120No10)
   4.1459e-07 prot_P59796 + pmet_HMR_4120 => GSSG + 2 H2O  (extracellular)
   Genes: GPX6

12. (No11) (HMR_4120No11)
   4.1459e-07 prot_P22352 + pmet_HMR_4120 => GSSG + 2 H2O  (extracellular)
   Genes: GPX3

13. (No12) (HMR_4120No12)
   4.1459e-07 prot_O75715 + pmet_HMR_4120 => GSSG + 2 H2O  (extracellular)
   Genes: GPX5

14. (No13) (HMR_4120No13)
   4.1459e-07 prot_P07203 + pmet_HMR_4120 => GSSG + 2 H2O  (extracellular)
   Genes: GPX1

15. (arm) (arm_HMR_4176)
   GSH + H2O => pmet_HMR_4176  (extracellular)
   Genes: GGT5 or GGT1 or GGTLC2 or GGT7 or ENSG00000133475 or GGT6 or GGTLC3

16. (No1) (HMR_4176No1)
   2.4155e-07 prot_P36269 + pmet_HMR_4176 => cys-gly + glutamate  (extracellular)
   Genes: GGT5

17. (arm) (arm_HMR_4329)
   cys-gly + H2O => pmet_HMR_4329  (extracellular)
   Genes: LAP3 or NPEPPS or ANPEP

18. (No1) (HMR_4329No1)
   2.3481e-06 prot_P28838 + pmet_HMR_4329 => cysteine + glycine  (extracellular)
   Genes: LAP3

19. (No2) (HMR_4329No2)
   1.9701e-06 prot_P55786 + pmet_HMR_4329 => cysteine + glycine  (extracellular)
   Genes: NPEPPS

20. (No3) (HMR_4329No3)
   9.1676e-07 prot_P15144 + pmet_HMR_4329 => cysteine + glycine  (extracellular)
   Genes: ANPEP

21. (No2) (HMR_4176No2)
   2.4155e-07 prot_P19440 + pmet_HMR_4176 => cys-gly + glutamate  (extracellular)
   Genes: GGT1

22. (No3) (HMR_4176No3)
   2.4155e-07 prot_Q14390 + pmet_HMR_4176 => cys-gly + glutamate  (extracellular)
   Genes: GGTLC2

23. (No4) (HMR_4176No4)
   2.4155e-07 prot_Q9UJ14 + pmet_HMR_4176 => cys-gly + glutamate  (extracellular)
   Genes: GGT7

24. (No5) (HMR_4176No5)
   2.4155e-07 prot_P36268 + pmet_HMR_4176 => cys-gly + glutamate  (extracellular)
   Genes: ENSG00000133475

25. (No6) (HMR_4176No6)
   2.4155e-07 prot_Q6P531 + pmet_HMR_4176 => cys-gly + glutamate  (extracellular)
   Genes: GGT6

26. (No7) (HMR_4176No7)
   2.4155e-07 prot_B5MD39 + pmet_HMR_4176 => cys-gly + glutamate  (extracellular)
   Genes: GGTLC3

27. (No1) (HMR_3868No1)
   GSSG [cytosol] + H+ [cytosol] + NADH [cytosol] + 1.3228e-06 prot_P00390 [extracellular] => 2 GSH [cytosol] + NAD+ [cytosol]
   Genes: GSR

28. (arm) (arm_HMR_4116)
   2 GSH + H2O2 => pmet_HMR_4116  (cytosol)
   Genes: GPX7 or PRDX1 or PRDX6 or PRDX5 or GPX8 or PRDX3 or GPX4 or PRDX2 or GPX2 or GPX6 or GPX3 or GPX5 or GPX1

29. (No1) (HMR_4116No1)
   pmet_HMR_4116 [cytosol] + 4.1459e-07 prot_Q96SL4 [extracellular] => GSSG [cytosol] + 2 H2O [cytosol]
   Genes: GPX7

30. (No2) (HMR_4116No2)
   pmet_HMR_4116 [cytosol] + 2.9026e-07 prot_Q06830 [extracellular] => GSSG [cytosol] + 2 H2O [cytosol]
   Genes: PRDX1

31. (No3) (HMR_4116No3)
   2.9026e-07 prot_P30041 [extracellular] + pmet_HMR_4116 [cytosol] => GSSG [cytosol] + 2 H2O [cytosol]
   Genes: PRDX6

32. (No4) (HMR_4116No4)
   pmet_HMR_4116 [cytosol] + 2.9026e-07 prot_P30044 [extracellular] => GSSG [cytosol] + 2 H2O [cytosol]
   Genes: PRDX5

33. (No5) (HMR_4116No5)
   pmet_HMR_4116 [cytosol] + 4.1459e-07 prot_Q8TED1 [extracellular] => GSSG [cytosol] + 2 H2O [cytosol]
   Genes: GPX8

34. (No6) (HMR_4116No6)
   pmet_HMR_4116 [cytosol] + 2.9026e-07 prot_P30048 [extracellular] => GSSG [cytosol] + 2 H2O [cytosol]
   Genes: PRDX3

35. (No7) (HMR_4116No7)
   pmet_HMR_4116 [cytosol] + 3.0525e-06 prot_P36969 [extracellular] => GSSG [cytosol] + 2 H2O [cytosol]
   Genes: GPX4

36. (No8) (HMR_4116No8)
   pmet_HMR_4116 [cytosol] + 2.9026e-07 prot_P32119 [extracellular] => GSSG [cytosol] + 2 H2O [cytosol]
   Genes: PRDX2

37. (No9) (HMR_4116No9)
   pmet_HMR_4116 [cytosol] + 4.1459e-07 prot_P18283 [extracellular] => GSSG [cytosol] + 2 H2O [cytosol]
   Genes: GPX2

38. (No10) (HMR_4116No10)
   pmet_HMR_4116 [cytosol] + 4.1459e-07 prot_P59796 [extracellular] => GSSG [cytosol] + 2 H2O [cytosol]
   Genes: GPX6

39. (No11) (HMR_4116No11)
   pmet_HMR_4116 [cytosol] + 4.1459e-07 prot_P22352 [extracellular] => GSSG [cytosol] + 2 H2O [cytosol]
   Genes: GPX3

40. (No12) (HMR_4116No12)
   pmet_HMR_4116 [cytosol] + 4.1459e-07 prot_O75715 [extracellular] => GSSG [cytosol] + 2 H2O [cytosol]
   Genes: GPX5

41. (No13) (HMR_4116No13)
   pmet_HMR_4116 [cytosol] + 4.1459e-07 prot_P07203 [extracellular] => GSSG [cytosol] + 2 H2O [cytosol]
   Genes: GPX1

42. (arm) (arm_HMR_4175)
   GSH + H2O => pmet_HMR_4175  (cytosol)
   Genes: GGT5 or GGT1 or GGTLC2 or GGT7 or ENSG00000133475 or GGT6 or GGTLC3

43. (No1) (HMR_4175No1)
   2.4155e-07 prot_P36269 [extracellular] + pmet_HMR_4175 [cytosol] => cys-gly [cytosol] + glutamate [cytosol]
   Genes: GGT5

44. (arm) (arm_HMR_4328)
   cys-gly + H2O => pmet_HMR_4328  (cytosol)
   Genes: LAP3 or NPEPPS or ANPEP

45. (No1) (HMR_4328No1)
   pmet_HMR_4328 [cytosol] + 2.3481e-06 prot_P28838 [extracellular] => cysteine [cytosol] + glycine [cytosol]
   Genes: LAP3

46. (No1) (HMR_4324No1)
   ATP [cytosol] + cysteine [cytosol] + glutamate [cytosol] + 3.3875e-05 prot_P48506 [extracellular] + 3.3875e-05 prot_P48507 [extracellular] => ADP [cytosol] + gamma-glutamyl-cysteine [cytosol] + H+ [cytosol] + Pi [cytosol]
   Genes: GCLC and GCLM

47. (No1) (HMR_4326No1)
   ATP [cytosol] + gamma-glutamyl-cysteine [cytosol] + glycine [cytosol] + 1.7715e-05 prot_P48637 [extracellular] => ADP [cytosol] + GSH [cytosol] + H+ [cytosol] + Pi [cytosol]
   Genes: GSS

48. (arm) (arm_HMR_8769)
   alanine + GSH => pmet_HMR_8769  (cytosol)
   Genes: GGT5 or GGT1 or GGTLC2 or GGT7 or ENSG00000133475 or GGTLC1 or GGT6

49. (No1) (HMR_8769No1)
   2.4155e-07 prot_P36269 [extracellular] + pmet_HMR_8769 [cytosol] => (5-L-glutamyl)-L-amino acid [extracellular] + cys-gly [extracellular]
   Genes: GGT5

50. (arm) (arm_HMR_8770)
   (5-L-glutamyl)-L-amino acid => pmet_HMR_8770  (extracellular)
   Genes: GGCT or GGACT

51. (No1) (HMR_8770No1)
   1.5179e-05 prot_O75223 [extracellular] + pmet_HMR_8770 [extracellular] => 5-oxoproline [cytosol] + alanine [cytosol]
   Genes: GGCT

52. (No1) (HMR_3889No1)
   5-oxoproline [cytosol] + ATP [cytosol] + 2 H2O [cytosol] + 0.0023742 prot_O14841 [extracellular] => ADP [cytosol] + glutamate [cytosol] + H+ [cytosol] + Pi [cytosol]
   Genes: OPLAH

53. (No2) (HMR_8770No2)
   1.5179e-05 prot_Q9BVM4 [extracellular] + pmet_HMR_8770 [extracellular] => 5-oxoproline [cytosol] + alanine [cytosol]
   Genes: GGACT

54. (No2) (HMR_8769No2)
   2.4155e-07 prot_P19440 [extracellular] + pmet_HMR_8769 [cytosol] => (5-L-glutamyl)-L-amino acid [extracellular] + cys-gly [extracellular]
   Genes: GGT1

55. (No3) (HMR_8769No3)
   2.4155e-07 prot_Q14390 [extracellular] + pmet_HMR_8769 [cytosol] => (5-L-glutamyl)-L-amino acid [extracellular] + cys-gly [extracellular]
   Genes: GGTLC2

56. (No4) (HMR_8769No4)
   2.4155e-07 prot_Q9UJ14 [extracellular] + pmet_HMR_8769 [cytosol] => (5-L-glutamyl)-L-amino acid [extracellular] + cys-gly [extracellular]
   Genes: GGT7

57. (No5) (HMR_8769No5)
   2.4155e-07 prot_P36268 [extracellular] + pmet_HMR_8769 [cytosol] => (5-L-glutamyl)-L-amino acid [extracellular] + cys-gly [extracellular]
   Genes: ENSG00000133475

58. (No6) (HMR_8769No6)
   pmet_HMR_8769 [cytosol] + 2.4155e-07 prot_Q9BX51 [extracellular] => (5-L-glutamyl)-L-amino acid [extracellular] + cys-gly [extracellular]
   Genes: GGTLC1

59. (No7) (HMR_8769No7)
   2.4155e-07 prot_Q6P531 [extracellular] + pmet_HMR_8769 [cytosol] => (5-L-glutamyl)-L-amino acid [extracellular] + cys-gly [extracellular]
   Genes: GGT6

60. (arm) (arm_HMR_4708)
   gamma-glutamyl-cysteine => pmet_HMR_4708  (cytosol)
   Genes: GGCT or GGACT

61. (No1) (HMR_4708No1)
   1.5179e-05 prot_O75223 [extracellular] + pmet_HMR_4708 [cytosol] => 5-oxoproline [cytosol] + cysteine [cytosol]
   Genes: GGCT

62. (No2) (HMR_4708No2)
   1.5179e-05 prot_Q9BVM4 [extracellular] + pmet_HMR_4708 [cytosol] => 5-oxoproline [cytosol] + cysteine [cytosol]
   Genes: GGACT

63. (No2) (HMR_4328No2)
   pmet_HMR_4328 [cytosol] + 1.9701e-06 prot_P55786 [extracellular] => cysteine [cytosol] + glycine [cytosol]
   Genes: NPEPPS

64. (No3) (HMR_4328No3)
   pmet_HMR_4328 [cytosol] + 9.1676e-07 prot_P15144 [extracellular] => cysteine [cytosol] + glycine [cytosol]
   Genes: ANPEP

65. (No2) (HMR_4175No2)
   2.4155e-07 prot_P19440 [extracellular] + pmet_HMR_4175 [cytosol] => cys-gly [cytosol] + glutamate [cytosol]
   Genes: GGT1

66. (No3) (HMR_4175No3)
   2.4155e-07 prot_Q14390 [extracellular] + pmet_HMR_4175 [cytosol] => cys-gly [cytosol] + glutamate [cytosol]
   Genes: GGTLC2

67. (No4) (HMR_4175No4)
   2.4155e-07 prot_Q9UJ14 [extracellular] + pmet_HMR_4175 [cytosol] => cys-gly [cytosol] + glutamate [cytosol]
   Genes: GGT7

68. (No5) (HMR_4175No5)
   2.4155e-07 prot_P36268 [extracellular] + pmet_HMR_4175 [cytosol] => cys-gly [cytosol] + glutamate [cytosol]
   Genes: ENSG00000133475

69. (No6) (HMR_4175No6)
   2.4155e-07 prot_Q6P531 [extracellular] + pmet_HMR_4175 [cytosol] => cys-gly [cytosol] + glutamate [cytosol]
   Genes: GGT6

70. (No7) (HMR_4175No7)
   2.4155e-07 prot_B5MD39 [extracellular] + pmet_HMR_4175 [cytosol] => cys-gly [cytosol] + glutamate [cytosol]
   Genes: GGTLC3

71. (No1) (HMR_3869No1)
   GSSG [mitochondria] + H+ [mitochondria] + NADH [mitochondria] + 1.3228e-06 prot_P00390 [extracellular] => 2 GSH [mitochondria] + NAD+ [mitochondria]
   Genes: GSR

72. (arm) (arm_HMR_4121)
   2 GSH + H2O2 => pmet_HMR_4121  (mitochondria)
   Genes: GPX7 or PRDX1 or PRDX6 or PRDX5 or GPX8 or PRDX3 or GPX4 or PRDX2 or GPX2 or GPX6 or GPX3 or GPX5 or GPX1

73. (No1) (HMR_4121No1)
   4.1459e-07 prot_Q96SL4 [extracellular] + pmet_HMR_4121 [mitochondria] => GSSG [mitochondria] + 2 H2O [mitochondria]
   Genes: GPX7

74. (No2) (HMR_4121No2)
   2.9026e-07 prot_Q06830 [extracellular] + pmet_HMR_4121 [mitochondria] => GSSG [mitochondria] + 2 H2O [mitochondria]
   Genes: PRDX1

75. (No3) (HMR_4121No3)
   2.9026e-07 prot_P30041 [extracellular] + pmet_HMR_4121 [mitochondria] => GSSG [mitochondria] + 2 H2O [mitochondria]
   Genes: PRDX6

76. (No4) (HMR_4121No4)
   2.9026e-07 prot_P30044 [extracellular] + pmet_HMR_4121 [mitochondria] => GSSG [mitochondria] + 2 H2O [mitochondria]
   Genes: PRDX5

77. (No5) (HMR_4121No5)
   4.1459e-07 prot_Q8TED1 [extracellular] + pmet_HMR_4121 [mitochondria] => GSSG [mitochondria] + 2 H2O [mitochondria]
   Genes: GPX8

78. (No6) (HMR_4121No6)
   2.9026e-07 prot_P30048 [extracellular] + pmet_HMR_4121 [mitochondria] => GSSG [mitochondria] + 2 H2O [mitochondria]
   Genes: PRDX3

79. (No7) (HMR_4121No7)
   3.0525e-06 prot_P36969 [extracellular] + pmet_HMR_4121 [mitochondria] => GSSG [mitochondria] + 2 H2O [mitochondria]
   Genes: GPX4

80. (No8) (HMR_4121No8)
   2.9026e-07 prot_P32119 [extracellular] + pmet_HMR_4121 [mitochondria] => GSSG [mitochondria] + 2 H2O [mitochondria]
   Genes: PRDX2

81. (No9) (HMR_4121No9)
   4.1459e-07 prot_P18283 [extracellular] + pmet_HMR_4121 [mitochondria] => GSSG [mitochondria] + 2 H2O [mitochondria]
   Genes: GPX2

82. (No10) (HMR_4121No10)
   4.1459e-07 prot_P59796 [extracellular] + pmet_HMR_4121 [mitochondria] => GSSG [mitochondria] + 2 H2O [mitochondria]
   Genes: GPX6

83. (No11) (HMR_4121No11)
   4.1459e-07 prot_P22352 [extracellular] + pmet_HMR_4121 [mitochondria] => GSSG [mitochondria] + 2 H2O [mitochondria]
   Genes: GPX3

84. (No12) (HMR_4121No12)
   4.1459e-07 prot_O75715 [extracellular] + pmet_HMR_4121 [mitochondria] => GSSG [mitochondria] + 2 H2O [mitochondria]
   Genes: GPX5

85. (No13) (HMR_4121No13)
   4.1459e-07 prot_P07203 [extracellular] + pmet_HMR_4121 [mitochondria] => GSSG [mitochondria] + 2 H2O [mitochondria]
   Genes: GPX1

86. (No1) (HMR_3933No1)
   formylglutathione [cytosol] + H+ [cytosol] + NADH [cytosol] + 5.4466e-07 prot_P11766 [extracellular] => hydroxymethylglutathione [cytosol] + NAD+ [cytosol]
   Genes: ADH5

87. (reversible) (No1) (HMR_3933_REVNo1)
   hydroxymethylglutathione [cytosol] + NAD+ [cytosol] + 1.5288e-07 prot_P11766 [extracellular] => formylglutathione [cytosol] + H+ [cytosol] + NADH [cytosol]
   Genes: ADH5

88. (No1) (HMR_3937No1)
   formylglutathione [cytosol] + H2O [cytosol] + 4.9374e-08 prot_P10768 [extracellular] => formate [cytosol] + GSH [cytosol] + H+ [cytosol]
   Genes: ESD